One subsystem of Path2Models BMID000000141025, a genome-scale metabolic model of Buchnera aphidicola subsp. Cinara cedri (strain Cc): 1 reaction and 2 genes.
The model assigns no subsystems; reactions are grouped by the KEGG pathway of their KEGG reaction, so a group may be only a fragment of its pathway. Arrows are two-way because the pipeline did not curate directions.

reaction | equation | compartment | EC | gene rule | PMID
alpha-D-Glucose 6-phosphate ketol-isomerase | beta-D-fructofuranose 6-phosphate(2-) <-> alpha-D-glucose 6-phosphate(2-) | intracellular | 5.3.1.9 | BCc_372 or MetaCyc_BU573_MONOMER | -

Genes: BCc_372, MetaCyc_BU573_MONOMER

Subsystem: Starch and sucrose metabolism